Lipopolysaccharide biosynthesis - Campylobacter subantarcticus LMG 24377
KEGG pathway csf00540
Organism: Campylobacter subantarcticus LMG 24377 (Prokaryotes > Bacteria > Campylobacterota > Campylobacter)
Projected from a reference pathway through KEGG orthologs, so not all of it need apply to this organism.
Class: Metabolism > Glycan biosynthesis and metabolism

[KDO2-lipid A biosynthesis, Raetz pathway, LpxL-LpxM type (module M00060, partly present)]
1) UDP-N-acetyl-alpha-D-glucosamine => UDP-3-O-(3-hydroxytetradecanoyl)-N-acetylglucosamine. (3R)-3-Hydroxytetradecanoyl-[acyl-carrier protein] + UDP-N-acetyl-alpha-D-glucosamine <=> Acyl-carrier protein + UDP-3-O-(3-hydroxytetradecanoyl)-N-acetylglucosamine (R04567, EC 2.3.1.129). Catalysed by UDP-N-acetylglucosamine acyltransferase: lpxA (CSUB8523_1686).
2) UDP-3-O-(3-hydroxytetradecanoyl)-N-acetylglucosamine => UDP-3-O-(3-hydroxytetradecanoyl)-D-glucosamine. UDP-3-O-(3-hydroxytetradecanoyl)-N-acetylglucosamine + H2O <=> UDP-3-O-(3-hydroxytetradecanoyl)-D-glucosamine + Acetate (R04587, EC 3.5.1.108). Catalysed by UDP-3-O-[3-hydroxymyristoyl] N-acetylglucosamine deacetylase: lpxC (CSUB8523_0219).
3) UDP-3-O-(3-hydroxytetradecanoyl)-D-glucosamine => UDP-2,3-bis(3-hydroxytetradecanoyl)glucosamine. UDP-3-O-(3-hydroxytetradecanoyl)-D-glucosamine + (3R)-3-Hydroxytetradecanoyl-[acyl-carrier protein] <=> UDP-2,3-bis(3-hydroxytetradecanoyl)glucosamine + Acyl-carrier protein (R04550, EC 2.3.1.191). Catalysed by UDP-3-O-[3-hydroxymyristoyl] glucosamine N-acyltransferase: lpxD (CSUB8523_0955).
4) UDP-2,3-bis(3-hydroxytetradecanoyl)glucosamine => Lipid X. UDP-2,3-bis(3-hydroxytetradecanoyl)glucosamine + H2O <=> UMP + Lipid X (R04549, EC 3.6.1.54). Catalysed by UDP-2,3-diacylglucosamine hydrolase: CSUB8523_1649.
5) UDP-2,3-bis(3-hydroxytetradecanoyl)glucosamine + Lipid X => Lipid A disaccharide. UDP-2,3-bis(3-hydroxytetradecanoyl)glucosamine + Lipid X <=> UDP + Lipid A disaccharide (R04606, EC 2.4.1.182). Catalysed by lipid-A-disaccharide synthase: lpxB (CSUB8523_1652).
6) Lipid A disaccharide => 2,3,2'3'-Tetrakis(3-hydroxytetradecanoyl)-D-glucosaminyl-1,6-beta-D-glucosamine 1,4'-bisphosphate. ATP + Lipid A disaccharide <=> ADP + 2,3,2'3'-Tetrakis(3-hydroxytetradecanoyl)-D-glucosaminyl-1,6-beta-D-glucosamine 1,4'-bisphosphate (R04657, EC 2.7.1.130). Catalysed by tetraacyldisaccharide 4'-kinase: lpxK (CSUB8523_1166).
7) 2,3,2'3'-Tetrakis(3-hydroxytetradecanoyl)-D-glucosaminyl-1,6-beta-D-glucosamine 1,4'-bisphosphate => 3-Deoxy-D-manno-octulosonyl-lipid IV(A). 2,3,2'3'-Tetrakis(3-hydroxytetradecanoyl)-D-glucosaminyl-1,6-beta-D-glucosamine 1,4'-bisphosphate + CMP-3-deoxy-D-manno-octulosonate <=> 3-Deoxy-D-manno-octulosonyl-lipid IV(A) + CMP (R04658, EC 2.4.99.12). Catalysed by 3-deoxy-D-manno-octulosonic-acid transferase: kdtA (CSUB8523_1269).
8) 3-Deoxy-D-manno-octulosonyl-lipid IV(A) => KDO2-lipid IVA. 3-Deoxy-D-manno-octulosonyl-lipid IV(A) + CMP-3-deoxy-D-manno-octulosonate <=> KDO2-lipid IVA + CMP (R05074, EC 2.4.99.13). Catalysed by 3-deoxy-D-manno-octulosonic-acid transferase: kdtA.
9) KDO2-lipid IVA => Lauroyl-KDO2-lipid IV(A). Dodecanoyl-[acyl-carrier protein] + KDO2-lipid IVA <=> Lauroyl-KDO2-lipid IV(A) + Acyl-carrier protein (R05146, EC 2.3.1.241). Catalysed by Kdo2-lipid IVA lauroyltransferase/acyltransferase: waaM (CSUB8523_1529).
10) Lauroyl-KDO2-lipid IV(A) => KDO2-lipid A. Reaction R05075. No gene is listed for this step.

[Further reactions]
* 1-Dephospho-KDO2-lipid A => 1-PEtN-KDO2-lipid A. Phosphatidylethanolamine + 1-Dephospho-KDO2-lipid A <=> Diacylglycerol + 1-PEtN-KDO2-lipid A (R12202, EC 2.7.8.43). Catalysed by lipid A ethanolaminephosphotransferase: eptA (CSUB8523_0049).
* KDO2-lipid A => KDO2-lipid A 1-(2-aminoethyl diphosphate). Phosphatidylethanolamine + KDO2-lipid A <=> Diacylglycerol + KDO2-lipid A 1-(2-aminoethyl diphosphate) (R11555, EC 2.7.8.43). Catalysed by lipid A ethanolaminephosphotransferase: eptA.
* KDO2-lipid A 1-(2-aminoethyl diphosphate) => KDO2-lipid A 1,4'-bis(2-aminoethyl diphosphate). Phosphatidylethanolamine + KDO2-lipid A 1-(2-aminoethyl diphosphate) <=> Diacylglycerol + KDO2-lipid A 1,4'-bis(2-aminoethyl diphosphate) (R11557, EC 2.7.8.43). Catalysed by lipid A ethanolaminephosphotransferase: eptA.
* D-Arabinose 5-phosphate => 3-Deoxy-D-manno-octulosonate 8-phosphate. 3-Deoxy-D-manno-octulosonate 8-phosphate + Orthophosphate <=> Phosphoenolpyruvate + D-Arabinose 5-phosphate + H2O (R03254, EC 2.5.1.55). Catalysed by 2-dehydro-3-deoxyphosphooctonate aldolase (KDO 8-P synthase): kdsA (CSUB8523_0562).
* 3-Deoxy-D-manno-octulosonate 8-phosphate => 3-Deoxy-D-manno-octulosonate. 3-Deoxy-D-manno-octulosonate 8-phosphate + H2O <=> 3-Deoxy-D-manno-octulosonate + Orthophosphate (R03350, EC 3.1.3.45). Catalysed by 3-deoxy-D-manno-octulosonate 8-phosphate phosphatase (KDO 8-P phosphatase): kdsC (CSUB8523_0784).
* 3-Deoxy-D-manno-octulosonate => CMP-3-deoxy-D-manno-octulosonate. CTP + 3-Deoxy-D-manno-octulosonate <=> Diphosphate + CMP-3-deoxy-D-manno-octulosonate (R03351, EC 2.7.7.38). Catalysed by 3-deoxy-manno-octulosonate cytidylyltransferase (CMP-KDO synthetase): kdsB (CSUB8523_1168).
* Sedoheptulose 7-phosphate <=> D-glycero-beta-D-manno-Heptose 7-phosphate (R05645, EC 5.3.1.28). Catalysed by D-sedoheptulose 7-phosphate isomerase: gmhA (CSUB8523_0499).
* D-glycero-beta-D-manno-Heptose 7-phosphate => D-glycero-beta-D-manno-Heptose 1,7-bisphosphate. ATP + D-glycero-beta-D-manno-Heptose 7-phosphate <=> ADP + D-glycero-beta-D-manno-Heptose 1,7-bisphosphate (R05646, EC 2.7.1.167). Catalysed by D-beta-D-heptose 7-phosphate kinase / D-beta-D-heptose 1-phosphate adenosyltransferase: waaE (CSUB8523_0498).
* D-glycero-beta-D-manno-Heptose 1,7-bisphosphate => D-glycero-beta-D-manno-Heptose 1-phosphate. D-glycero-beta-D-manno-Heptose 1,7-bisphosphate + H2O <=> D-glycero-beta-D-manno-Heptose 1-phosphate + Orthophosphate (R05647, EC 3.1.3.82). Catalysed by D-glycero-D-manno-heptose 1,7-bisphosphate phosphatase: gmhB (CSUB8523_0496).
* D-glycero-beta-D-manno-Heptose 1-phosphate => ADP-D-glycero-beta-D-manno-heptose. ATP + D-glycero-beta-D-manno-Heptose 1-phosphate <=> Diphosphate + ADP-D-glycero-beta-D-manno-heptose (R05644, EC 2.7.7.70). Catalysed by D-beta-D-heptose 7-phosphate kinase / D-beta-D-heptose 1-phosphate adenosyltransferase: waaE.
* ADP-D-glycero-beta-D-manno-heptose <=> ADP-L-glycero-beta-D-manno-heptose (R05176, EC 5.1.3.20). Catalysed by ADP-L-glycero-D-manno-heptose 6-epimerase: waaD (CSUB8523_0497).
* Sedoheptulose 7-phosphate <=> D-glycero-alpha-D-manno-Heptose 7-phosphate (R09769, EC 5.3.1.28). Catalysed by D-sedoheptulose 7-phosphate isomerase: gmhA.
* D-glycero-alpha-D-manno-Heptose 1,7-bisphosphate => D-glycero-alpha-D-manno-Heptose 1-phosphate. D-glycero-alpha-D-manno-Heptose 1,7-bisphosphate + H2O <=> D-glycero-alpha-D-manno-Heptose 1-phosphate + Orthophosphate (R09771, EC 3.1.3.83). Catalysed by D-glycero-D-manno-heptose 1,7-bisphosphate phosphatase: gmhB.
* Octadecanoyl-[acyl-carrier protein] + H. pylori KDO2-lipid IVA <=> Stearoyl-KDO2-lipid IVA + Acyl-carrier protein (R12193, EC 2.3.1.-). Catalysed by Kdo2-lipid IVA lauroyltransferase/acyltransferase: waaM.
* D-Arabinose 5-phosphate <=> D-Ribulose 5-phosphate (R01530, EC 5.3.1.13). Catalysed by arabinose-5-phosphate isomerase: kpsF (CSUB8523_0308).
* 3-Deoxy-D-manno-octulosonyl-lipid IV(A) + CMP-3-deoxy-D-manno-octulosonate <=> Di[3-deoxy-D-manno-octulosonyl]-lipid IV(A) + CMP (R06285, EC 2.4.99.13). Catalysed by 3-deoxy-D-manno-octulosonic-acid transferase: kdtA.

[Other genes on the map]
* waaC (CSUB8523_1530): heptosyltransferase I [K02841; EC 2.4.99.23]
* waaF (CSUB8523_1509): heptosyltransferase II [K02843; EC 2.4.99.24]
* CSUB8523_1650: sulfatase domain-containing protein [K19353; EC 2.7.8.-]
